One subsystem of filtered-Reactions.tbl (DriesClose/Validation-PaRMMoSaHN), a genome-scale metabolic model of an organism or community that the file does not name: 31 reactions and 12 genes.

reaction | equation | compartment | EC | gene rule | PMID
Acetyl-CoA:acetyl-CoA C-acetyltransferase | 2 Acetyl-CoA <-> CoA + Acetoacetyl-CoA | cytosol | 2.3.1.16, 2.3.1.9 | NOEMGP_10645 or NOEMGP_14215 or NOEMGP_15040 | -
(S)-3-Hydroxybutanoyl-CoA:NAD+ oxidoreductase | NAD + (S)-3-Hydroxybutyryl-CoA <-> H+ + NADH + Acetoacetyl-CoA | cytosol | 1.1.1.35 | NOEMGP_10635 or NOEMGP_14205 or NOEMGP_15045 | -
butanoyl-CoA:acetyl-CoA C-butanoyltransferase | Acetyl-CoA + Butyryl-CoA <-> CoA + 3-Oxohexanoyl-CoA | cytosol | 2.3.1.9, 2.3.1.16 | NOEMGP_10645 or NOEMGP_14215 or NOEMGP_15040 | -
(S)-Hydroxyhexanoyl-CoA:NAD+ oxidoreductase | NAD + (S)-Hydroxyhexanoyl-CoA <-> H+ + NADH + 3-Oxohexanoyl-CoA | cytosol | 1.1.1.35 | NOEMGP_10635 or NOEMGP_14205 or NOEMGP_15045 | -
Propanoyl-CoA:carbon-dioxide ligase (ADP-forming) | ATP + H2CO3 + Propionyl-CoA -> H+ + ADP + Phosphate + D-methylmalonyl-CoA | cytosol | 6.4.1.3 | NOEMGP_03770 or NOEMGP_04045 or NOEMGP_11075 | -
(S)-3-Hydroxybutanoyl-CoA hydro-lyase | (S)-3-Hydroxybutyryl-CoA <-> H2O + Crotonyl-CoA | cytosol | 4.2.1.150 | - | -
(3R)-3-Hydroxybutanoyl-CoA hydro-lyase | (R)-3-Hydroxybutanoyl-CoA <-> H2O + Crotonyl-CoA | cytosol | 4.2.1.150 | - | -
rxn03874 | H+ + H2O + Crotonyl-CoA <-> 3-Hydroxybutanoyl-CoA | cytosol | 4.2.1.150 | - | -
(S)-3-Hydroxyhexadecanoyl-CoA:NAD+ oxidoreductase | NAD + (S)-3-Hydroxyhexadecanoyl-CoA <-> H+ + NADH + 3-Oxopalmitoyl-CoA | cytosol | 1.1.1.35 | NOEMGP_10635 or NOEMGP_14205 or NOEMGP_15045 | -
(S)-3-Hydroxydodecanoyl-CoA:NAD+ oxidoreductase | NAD + (S)-3-Hydroxydodecanoyl-CoA <-> H+ + NADH + 3-Oxododecanoyl-CoA | cytosol | 1.1.1.35 | NOEMGP_10635 or NOEMGP_14205 or NOEMGP_15045 | -
(S)-Hydroxydecanoyl-CoA:NAD+ oxidoreductase | NAD + (S)-Hydroxydecanoyl-CoA <-> H+ + NADH + 3-Oxodecanoyl-CoA | cytosol | 1.1.1.35 | NOEMGP_10635 or NOEMGP_14205 or NOEMGP_15045 | -
(S)-Hydroxyoctanoyl-CoA:NAD+ oxidoreductase | NAD + (S)-Hydroxyoctanoyl-CoA <-> H+ + NADH + 3-Oxooctanoyl-CoA | cytosol | 1.1.1.35 | NOEMGP_10635 or NOEMGP_14205 or NOEMGP_15045 | -
3alpha,7alpha,24-trihydroxy-5beta-cholestanoyl-CoA:NAD+ oxidoreductase | NAD + 3alpha,7alpha,24-Trihydroxy-5beta-cholestanoyl-CoA <-> H+ + NADH + 3alpha,7alpha-Dihydroxy-5beta-24-oxocholestanoyl-CoA | cytosol | 1.1.1.35 | NOEMGP_10635 or NOEMGP_14205 or NOEMGP_15045 | -
3alpha,7alpha,12alpha,24-tetrahydroxy-5beta-cholestanoyl-CoA:NAD+ oxidoreductase | NAD + 3alpha,7alpha,12alpha,24-Tetrahydroxy-5beta-cholestanoyl-CoA <-> H+ + NADH + 3alpha,7alpha,12alpha-Trihydroxy-5beta-24-oxocholestanoyl-CoA | cytosol | 1.1.1.35 | NOEMGP_10635 or NOEMGP_14205 or NOEMGP_15045 | -
3alpha,7alpha,12alpha,24-tetrahydroxy-5beta-cholestanoyl-CoA:NAD+ oxidoreductase | NAD + (24R,25R)-3alpha,7alpha,12alpha,24-Tetrahydroxy-5beta-cholestan-26- oyl-CoA <-> H+ + NADH + 3alpha,7alpha,12alpha-Trihydroxy-5beta-24-oxocholestanoyl-CoA | cytosol | 1.1.1.35 | NOEMGP_10635 or NOEMGP_14205 or NOEMGP_15045 | -
4-hydroxybutanoyl-CoA hydro-lyase | 4-Hydroxybutyryl-CoA -> H2O + 3-Butenoyl-CoA | cytosol | 4.2.1.120 | NOEMGP_21965 | -
(3S)-3-Hydroxyacyl-CoA:NAD+ oxidoreductase | NAD + (Hydroxymethylphenyl)succinyl-CoA <-> H+ + NADH + Benzoylsuccinyl-CoA | cytosol | 1.1.1.35 | NOEMGP_10635 or NOEMGP_14205 or NOEMGP_15045 | -
(S)-3-hydroxyacyl-CoA:NAD+ oxidoreductase | H+ + NADH + 3-Oxoadipyl-CoA -> NAD + (3S)-3-Hydroxyadipyl-CoA | cytosol | 1.1.1.35 | NOEMGP_10635 or NOEMGP_14205 or NOEMGP_15045 | -
Acetyl-CoA carbon-dioxide ligase | Acetyl-CoA + carboxybiotin -> Malonyl-CoA + BIOT | cytosol | 2.1.3.15 | NOEMGP_14460 | -
(3S)-3-Hydroxyacyl-CoA:NAD+ oxidoreductase | NAD + (S)-3-Hydroxyacyl-CoA <-> H+ + NADH + 3-Oxoacyl-CoA | cytosol | 1.1.1.35 | NOEMGP_10635 or NOEMGP_14205 or NOEMGP_15045 | -
(S)-3-Hydroxytetradecanoyl-CoA:NAD+ oxidoreductase | H+ + NADH + 3-Oxotetradecanoyl-CoA -> NAD + (S)-3-Hydroxytetradecanoyl-CoA | cytosol | 1.1.1.35 | NOEMGP_10635 or NOEMGP_14205 or NOEMGP_15045 | -
rxn07680 | NAD + 3-Hydroxy-OPC8-CoA <-> H+ + NADH + 3-Oxo-OPC8-CoA | cytosol | 1.1.1.35 | NOEMGP_10635 or NOEMGP_14205 or NOEMGP_15045 | -
rxn07684 | NAD + 3-Hydroxy-OPC6-CoA <-> H+ + NADH + 3-Oxo-OPC6-CoA | cytosol | 1.1.1.35 | NOEMGP_10635 or NOEMGP_14205 or NOEMGP_15045 | -
rxn07688 | NAD + 3-Hydroxy-OPC4-CoA <-> H+ + NADH + 3-Oxo-OPC4-CoA | cytosol | 1.1.1.35 | NOEMGP_10635 or NOEMGP_14205 or NOEMGP_15045 | -
3-hydroxy-5-methylhex-4-enoyl-CoA:NAD+ oxidoreductase | NAD + 3-Hydroxy-5-methylhex-4-enoyl-CoA <-> H+ + NADH + 5-Methyl-3-oxo-4-hexenoyl-CoA | cytosol | 1.1.1.35 | NOEMGP_10635 or NOEMGP_14205 or NOEMGP_15045 | -
3-hydroxyacyl-CoA dehydrogenase (3-oxooctadecanoyl-CoA) | NAD + (S)-3-Hydroxyoctadecanoyl-CoA -> H+ + NADH + 3-Oxostearoyl-CoA | cytosol | 1.1.1.35 | NOEMGP_10635 or NOEMGP_14205 or NOEMGP_15045 | -
butanoyl-CoA:carbon-dioxide ligase (ADP-forming) | 4 H+ + ATP + H2CO3 + Butyryl-CoA -> ADP + Phosphate + Ethylmalonyl-CoA | cytosol | 6.4.1.3 | NOEMGP_03770 or NOEMGP_04045 or NOEMGP_11075 | -
3-Hydroxy-2-methylpropanoate:NAD+ oxidoreductase | NAD + (2R)-3-hydroxy-2-methylpropanoate <-> H+ + NADH + (2S)-2-methyl-3-oxopropanoate | cytosol | 1.1.1.35 | NOEMGP_10635 or NOEMGP_14205 or NOEMGP_15045 | -
4-hydroxybutanoyl-CoA dehydratase | 4-Hydroxybutyryl-CoA -> H2O + Crotonyl-CoA | cytosol | 4.2.1.120 | NOEMGP_21965 | -
biotin-carboxyl-carrier-protein:carbon-dioxide ligase (ADP-forming) | ATP + H2CO3 + Holo-[carboxylase] -> H+ + ADP + Phosphate + Carboxybiotin-carboxyl-carrier protein | cytosol | 6.3.4.14 | NOEMGP_14455 | -
Acetyl-CoA:carbon-dioxide ligase (ADP-forming) | Acetyl-CoA + Carboxybiotin-carboxyl-carrier protein -> Malonyl-CoA + Holo-[carboxylase] | cytosol | 2.1.3.15 | NOEMGP_14460 | -

Genes: NOEMGP_10645, NOEMGP_14215, NOEMGP_15040, NOEMGP_03770, NOEMGP_04045, NOEMGP_11075, NOEMGP_10635, NOEMGP_14205, NOEMGP_15045, NOEMGP_21965, NOEMGP_14460, NOEMGP_14455

Subsystem: 3-hydroxypropanoate/4-hydroxybutanate cycle